One subsystem of 2015_09_22 (marichards/methanococcus), a genome-scale metabolic model of an organism or community that the file does not name: 17 reactions and 4 genes.

1. alpha-ketoglutarate:CoA ligase, EC 4.1.3.-
   Acetyl-CoA + 2-Oxoglutarate <-> H+ + CoA + trans-homoaconitate  (cytosol)
   Genes: mmp0153

2. trans-homoaconitate hydrolase
   H2O + trans-homoaconitate <-> S-homocitrate  (cytosol)

3. (S)-homocitrate dehydratase
   S-homocitrate <-> H2O + cis-Homoaconitate  (cytosol)

4. cis-homoaconitate hydrolase
   H2O + cis-Homoaconitate <-> threo-isohomocitrate  (cytosol)
   Genes: mmp1480 and mmp0381

5. threo-isohomocitrate dehydrogenase
   NAD + threo-isohomocitrate <-> CO2 + NADH + 2-oxohexanedioic acid  (cytosol)
   Genes: mmp0880

6. alpha-ketoadipate:CoA ligase
   Acetyl-CoA + H2O + 2-oxohexanedioic acid <-> H+ + CoA + (R)-(homo)2citrate  (cytosol)
   Genes: mmp0153

7. (R)-(homo)2citrate dehydratase, EC 4.2.1.114
   (R)-(homo)2citrate <-> H2O + cis-(homo)2aconitate  (cytosol)
   Genes: mmp1480 and mmp0381

8. cis-(homo)2aconitate hydrolase, EC 4.2.1.114
   H2O + cis-(homo)2aconitate <-> (-)threo-iso(homo)2citrate  (cytosol)
   Genes: mmp1480 and mmp0381

9. threo-iso(homo)2citrate dehydrogenase
   NAD + (-)threo-iso(homo)2citrate <-> CO2 + NADH + 2-oxoheptanedioic acid  (cytosol)
   Genes: mmp0880

10. alpha-ketopimelate:CoA ligase
   Acetyl-CoA + H2O + 2-oxoheptanedioic acid <-> H+ + CoA + (R)-(homo)3citrate  (cytosol)
   Genes: mmp0153

11. (R)-(homo)3citrate dehydratase, EC 4.2.1.114
   (R)-(homo)3citrate <-> H2O + cis-(homo)3aconitate  (cytosol)
   Genes: mmp1480 and mmp0381

12. cis-(homo)3aconitate hydrolase, EC 4.2.1.114
   H2O + cis-(homo)3aconitate <-> (-)threo-iso(homo)3citrate  (cytosol)
   Genes: mmp1480 and mmp0381

13. threo-iso(homo)3citrate dehydrogenase
   NAD + (-)threo-iso(homo)3citrate <-> CO2 + NADH + 2-Oxosuberate  (cytosol)
   Genes: mmp0880

14. rxn11855
   H+ + 2-Oxosuberate <-> CO2 + 7-oxoheptanoic acid  (cytosol)

15. 7-mercaptoheptanoate synthase
   H+ + NADH + L-Cysteine + 7-oxoheptanoic acid <-> NAD + L-Serine + 7-mercaptoheptanoic acid  (cytosol)

16. 7-mercaptoheptanoylthreonine synthase
   L-Threonine + ATP + 7-mercaptoheptanoic acid <-> H+ + Phosphate + ADP + 7-mercaptoheptanoylthreonine  (cytosol)

17. Coenzyme B synthase, EC 2.7.1.-
   ATP + 7-mercaptoheptanoylthreonine <-> ADP + HTP  (cytosol)

Genes: mmp0153, mmp1480, mmp0381, mmp0880

Subsystem: Coenzyme B Biosynthesis